Rhodobacter_sphaeroides_metabolic_model_iRsp1140 (Fxe/biomodels): genome-scale metabolic model of Cereibacter sphaeroides
File iRsp1140.xml in the GitHub repository Fxe/biomodels.
Rhodobacter sphaeroides model (Version 2 - iRsp1140)

The model has 1650 reactions, 1764 metabolites and 1140 genes. Metabolites by compartment: cytosol 1013, extracellular 502, periplasm 249.

Subsystems (reactions, genes):
- Transport, outer membrane: 232, 2
- Exchange reaction: 231, 0
- Transport, inner membrane: 231, 278
- Purine metabolism: 80, 53
- Porphyrin and chlorophyll metabolism: 59, 55
- Fatty acid biosynthesis: 53, 32
- Pyrimidine metabolism: 48, 32
- Alanine, aspartate and glutamate metabolism: 30, 34
- Arginine and proline metabolism: 29, 28
- Carotenoid biosynthesis: 28, 8
- Fatty acid metabolism: 28, 7
- Glycine, serine and threonine metabolism: 27, 27
- Glycerophospholipid metabolism: 26, 23
- Propanoate metabolism: 26, 21
- Aminoacyl-tRNA biosynthesis: 23, 76
- Phenylalanine, tyrosine and tryptophan biosynthesis: 22, 23
- Valine, leucine and isoleucine biosynthesis: 22, 15
- Cysteine and methionine metabolism: 21, 19
- Pyruvate metabolism: 21, 26
- Folate biosynthesis: 20, 12
- Pentose phosphate pathway: 20, 23
- Glycolysis / Gluconeogenesis: 17, 28
- Pentose and glucuronate interconversions: 17, 12
- Histidine metabolism: 16, 17
- Nicotinate and nicotinamide metabolism: 16, 14
- Peptidoglycan biosynthesis: 15, 17
- Dipeptide metabolism: 14, 4
- Lipopolysaccharide biosynthesis: 13, 11
- Valine, leucine and isoleucine degradation: 13, 10
- Amino sugar and nucleotide sugar metabolism: 12, 14
- Nitrogen metabolism: 12, 16
- Pantothenate and CoA biosynthesis: 12, 9
- Fructose and mannose metabolism: 11, 12
- Glyoxylate and dicarboxylate metabolism: 11, 21
- Oxidative phosphorylation: 11, 66
- Terpenoid backbone biosynthesis: 11, 10
- Vitamin B6 metabolism: 11, 7
- Riboflavin metabolism: 10, 8
- Alternate Carbon Metabolism: 10, 6
- Glutathione metabolism: 9, 14
- Lysine degradation: 9, 8
- Starch and sucrose metabolism: 9, 7
- Ubiquinone and other terpenoid-quinone biosynthesis: 9, 9
- Succinate metabolism: 8, 6
- Citrate cycle (TCA cycle): 7, 16
- Lysine biosynthesis: 7, 12
- Thiamine metabolism: 7, 7
- Sulfur metabolism: 7, 7
- Phosphonate and phosphinate metabolism: 7, 4
- Methane metabolism: 6, 8
- Butanoate metabolism: 6, 7
- Carbon fixation in photosynthetic organisms: 5, 9
- D-Alanine, D-Glutamine and D-glutamate metabolism: 4, 3
- Lipoic acid metabolism: 4, 2
- Polyketide sugar unit biosynthesis: 4, 7
- Taurine and hypotaurine metabolism: 4, 4
- Biotin metabolism: 3, 2
- Galactose metabolism: 3, 5
- Demand reactions: 3, 0
- Tyrosine metabolism: 3, 2
- PHB Synthesis: 2, 4
- Biomass production: 2, 0
- Sulfolipid biosynthesis: 2, 3
- Ascorbate and aldarate metabolism: 2, 2
- Hydrogen metabolism: 1, 2
- Lipid biosynthesis proteins: 1, 2
- One carbon pool by folate: 1, 1
- Photosynthesis proteins: 1, 9
- Selenoamino acid metabolism: 1, 1
- C5-Branched dibasic acid metabolism: 1, 1
- beta-Alanine metabolism: 1, 1
- Amino acid metabolism: 1, 3
- D-Alanine metabolism: 1, 1

Biomass reaction Biomass (Photo): 53.6466 ATP + 0.831653 L-Alanyl-tRNA + 0.437777 L-Arginyl-tRNA(Arg) + 0.144503 L-Asparaginyl-tRNA(Asn) + 0.339612 L-Aspartyl-tRNA(Asp) + 0.0725563 L-Cysteinyl-tRNA(Cys) + 0.162794 L-Glutamyl-tRNA(Glu) + 0.407291 Glutaminyl-tRNA + 0.562159 Glycyl-tRNA(Gly) + 0.138406 L-Histidyl-tRNA(His) + 0.295103 L-Isoleucyl-tRNA(Ile) + 0.55972 L-Leucyl-tRNA + 0.169501 L-Lysyl-tRNA + 0.160965 L-Methionyl-tRNA + 0.207304 L-Phenylalanyl-tRNA(Phe) + 0.329247 L-Prolyl-tRNA(Pro) + 0.278031 L-Seryl-tRNA(Ser) + 0.318272 L-Threonyl-tRNA(Thr) + 0.0640202 L-Tryptophanyl-tRNA(Trp) + 0.122553 L-Tyrosyl-tRNA(Tyr) + 0.459726 L-Valyl-tRNA(Val) + 0.063116 GTP + 0.0612705 CTP + 0.029528 UTP + 0.010573 dATP + 0.0105867 dGTP + 0.0234682 dCTP + 0.0236595 dTTP + 0.0274 [GlcNAc-(1->4)-Mur2Ac(oyl-L-Ala-g-D-Glu-A2pm-D-Ala-D-Ala)]n- + 0.00834 LPS + 0.08905 Phosphatidylethanolamine + 0.100182 Phosphatidylglycerol + 0.044525 Phosphatidylcholine + 0.002783 Cardiolipin + 0.027828 Sulfoquinovosyldiacylglycerol + 0.00317621 Bacteriochlorophylla + 0.00142908 Spheroidene + 0.00214 NAD + 5e-05 NADH + 0.000129 NADP + 0.000398 NADPH + 3e-06 Succinyl-CoA + 5e-05 Acetyl-CoA + 5.9e-05 CoA + 1e-05 FAD + 0.049752 5-Methyltetrahydrofolate + 0.000995 AMP + 0.00299 D-Glucose1-phosphate + 0.03483 Putrescine + 0.00697 Spermidine + 5.9e-05 S-Adenosyl-L-methionine + 5.9e-05 Thiamindiphosphate + 5.9e-05 HemeO + 5.9e-05 Riboflavin + 5.9e-05 di-trans,poly-cis-Undecaprenyldiphosphate + 5.9e-05 2-Octaprenylphenol + 5.9e-05 Glutathione + 5.9e-05 Biotinyl-5'-AMP => 53.6157 ADP + 53.6157 Orthophosphate + 53.6157 H2O + 53.6157 H + 0.28447 Diphosphate + 0.831653 tRNA(Ala) + 0.437777 tRNA(Arg) + 0.144503 tRNA(Asn) + 0.339612 tRNA(Asp) + 0.0725563 tRNA(Cys) + 0.162794 tRNA(Glu) + 0.407291 tRNA(Gln) + 0.562159 tRNA(Gly) + 0.138406 tRNA(His) + 0.295103 tRNA(Ile) + 0.55972 tRNA(Leu) + 0.169501 tRNA(Lys) + 0.160965 tRNA(Met) + 0.207304 tRNA(Phe) + 0.329247 tRNA(Pro) + 0.278031 tRNA(Ser) + 0.318272 tRNA(Thr) + 0.0640202 tRNA(Trp) + 0.122553 tRNA(Tyr) + 0.459726 tRNA(Val)

Biomass reaction Biomass (Aero): 48.8796 ATP + 0.817579 L-Alanyl-tRNA + 0.430368 L-Arginyl-tRNA(Arg) + 0.142057 L-Asparaginyl-tRNA(Asn) + 0.333865 L-Aspartyl-tRNA(Asp) + 0.0713284 L-Cysteinyl-tRNA(Cys) + 0.160039 L-Glutamyl-tRNA(Glu) + 0.400398 Glutaminyl-tRNA + 0.552645 Glycyl-tRNA(Gly) + 0.136063 L-Histidyl-tRNA(His) + 0.290109 L-Isoleucyl-tRNA(Ile) + 0.550248 L-Leucyl-tRNA + 0.166633 L-Lysyl-tRNA + 0.158241 L-Methionyl-tRNA + 0.203795 L-Phenylalanyl-tRNA(Phe) + 0.323675 L-Prolyl-tRNA(Pro) + 0.273326 L-Seryl-tRNA(Ser) + 0.312886 L-Threonyl-tRNA(Thr) + 0.0629368 L-Tryptophanyl-tRNA(Trp) + 0.120479 L-Tyrosyl-tRNA(Tyr) + 0.451946 L-Valyl-tRNA(Val) + 0.0934719 GTP + 0.0907388 CTP + 0.0437295 UTP + 0.0185403 dATP + 0.0185643 dGTP + 0.0411528 dCTP + 0.0414882 dTTP + 0.0274 [GlcNAc-(1->4)-Mur2Ac(oyl-L-Ala-g-D-Glu-A2pm-D-Ala-D-Ala)]n- + 0.00834 LPS + 0.077027 Phosphatidylethanolamine + 0.086655 Phosphatidylglycerol + 0.038513 Phosphatidylcholine + 0.002407 Cardiolipin + 0.024071 Sulfoquinovosyldiacylglycerol + 6.76934e-05 Spheroidenone + 0.00214 NAD + 5e-05 NADH + 0.000129 NADP + 0.000398 NADPH + 3e-06 Succinyl-CoA + 5e-05 Acetyl-CoA + 5.9e-05 CoA + 1e-05 FAD + 0.049752 5-Methyltetrahydrofolate + 0.000995 AMP + 0.00299 D-Glucose1-phosphate + 0.03483 Putrescine + 0.00697 Spermidine + 5.9e-05 S-Adenosyl-L-methionine + 5.9e-05 Thiamindiphosphate + 5.9e-05 Pyridoxalphosphate + 5.9e-05 HemeO + 5.9e-05 Riboflavin + 5.9e-05 di-trans,poly-cis-Undecaprenyldiphosphate + 5.9e-05 Ubiquinone + 5.9e-05 Glutathione + 5.9e-05 Biotinyl-5'-AMP => 48.8341 ADP + 48.8341 Orthophosphate + 48.8341 H2O + 48.8341 H + 0.28447 Diphosphate + 0.817579 tRNA(Ala) + 0.430368 tRNA(Arg) + 0.142057 tRNA(Asn) + 0.333865 tRNA(Asp) + 0.0713284 tRNA(Cys) + 0.160039 tRNA(Glu) + 0.400398 tRNA(Gln) + 0.552645 tRNA(Gly) + 0.136063 tRNA(His) + 0.290109 tRNA(Ile) + 0.550248 tRNA(Leu) + 0.166633 tRNA(Lys) + 0.158241 tRNA(Met) + 0.203795 tRNA(Phe) + 0.323675 tRNA(Pro) + 0.273326 tRNA(Ser) + 0.312886 tRNA(Thr) + 0.0629368 tRNA(Trp) + 0.120479 tRNA(Tyr) + 0.451946 tRNA(Val)